Transport in Saccharomyces cerevisiae S288C (part 17 of 50)
Subsystem of modelSCE_COL (edkerk/pcSecYeastSpecies), a genome-scale metabolic model of Saccharomyces cerevisiae S288C. It holds 9744 reactions and 290 genes.
The model file names no subsystems; reactions are grouped by the subsystem or pathway that their identifiers have in BiGG, VMH, KEGG or MetaCyc, so a group may be only a fragment of its pathway.

reaction | equation | compartment | EC | gene rule | PMID
YBR235W_Post_translation_PSTA_sec_BIP_NEFS_complex | 28 H2O [cytoplasm] + 28 ATP [cytoplasm] + YBR235W_translocate_3 [cytoplasm] → 28 H+ [cytoplasm] + 28 phosphate [cytoplasm] + 28 ADP [cytoplasm] + YBR235W [endoplasmic reticulum] | several | - | - | -
YBR235W_ERADL_sec_Sbh1p_Sss1p_Ssh1p_Cdc48p_Ubx2p_Ufd1p_Npl4p_complex: YBR235W_Survaliancecplx formation of misfoled protein_Yos9p_Hrd1p_Hrd3p | 8 Ubiquitin_for_Transfer [cytoplasm] + YBR235W_misf_G5 [endoplasmic reticulum] → 8 Ubiquitin [cytoplasm] + YBR235W_misf_G6 [cytoplasm] | several | - | - | -
YBR235W_COPII_ERGL_sec_Sec13p_Sec31p_Sec16p_Sed4p_Sec5p_Sec17p_complex: YBR235W_COPII_common_ERGLA_Sec12p_Sar1p_Sec23p_Sec24p_Erv29p COPII formation | YBR235W_COP_coated [endoplasmic reticulum] → YBR235W_COP_coated [cytoplasm] | several | - | - | -
YBR235W_COPII_ERGL_sec_Ypt1p_Uso1p_bug1p_Bet3p_Bet5p_Trs20p_Trs23p_Trs31p_Trs33p_complex: YBR235W_COPII_common_ERGLA_Ypt1p_Uso1p_bug1p_Bet3p_Bet5p_Trs20p_Trs23p_Trs31p_Trs33p COPII fusion | H2O [cytoplasm] + GTP [cytoplasm] + YBR235W_COP_coated [cytoplasm] → H+ [cytoplasm] + phosphate [cytoplasm] + GDP [cytoplasm] + YBR235W [Golgi] | several | - | - | -
YBR235W_CPYI_sec_Gga1p_Gga2p_Arf1p_Apl4p_Apl2p_Apm1p_Aps1p_Chc1p_Clc1p_Pep12p_Vps45p_Vps5p_Swa2p_complex: YBR235W mature CPYI Gga1p Gga2p Arf1p Apl4p Apl2p Apm1p Aps1p Chc1p Clc1p Pep12p Vps45p Vps5p Swa2p | 4 H2O [cytoplasm] + 4 GTP [cytoplasm] + YBR235W_mature [Golgi] → 4 H+ [cytoplasm] + 4 phosphate [cytoplasm] + 4 GDP [cytoplasm] + YBR235W_mature_CPY_G1 [vacuole] | several | - | - | -
YBR235W_CPYII_sec_Vps4p_Vps27p_Apl6p_Aps3p_Apm3p_Apl5p_Vam3p_complex: YBR235W mature CPYII Vps4p Vps27p Apl6p Aps3p Apm3p Apl5p Vam3p | H2O [cytoplasm] + ATP [cytoplasm] + YBR235W_mature_CPY_G1 [vacuole] → H+ [cytoplasm] + phosphate [cytoplasm] + ADP [cytoplasm] + YBR235W_folding [vacuole] | several | - | - | -
r_4167_fwd_complex_formation | YBR235W_folding [vacuole] → r_4167_fwd_complex [cytoplasm] | several | - | - | -
r_4167_rvs_complex_formation | YBR235W_folding [vacuole] → r_4167_rvs_complex [cytoplasm] | several | - | - | -
YBR241C_co_translation_TC_sec_SPC_complex: YBR241C Signal peptidase | H2O [cytoplasm] + YBR241C_translocate_3 [cytoplasm] → YBR241C [endoplasmic reticulum] + YBR241C_sp [endoplasmic reticulum] | several | - | - | -
YBR241C_export_sp_to_c: YBR241C_export sp to cytosol | YBR241C_sp [endoplasmic reticulum] → YBR241C_sp [cytoplasm] | several | - | - | -
YBR241C_ERADL_sec_Sbh1p_Sss1p_Ssh1p_Cdc48p_Ubx2p_Ufd1p_Npl4p_complex: YBR241C_M9_Survaliancecplx formation of misfoled protein_Yos9p_Hrd1p_Hrd3p | 8 Ubiquitin_for_Transfer [cytoplasm] + YBR241C_M9_misf_G5 [endoplasmic reticulum] → 8 Ubiquitin [cytoplasm] + YBR241C_M9_misf_G6 [cytoplasm] | several | - | - | -
YBR241C_ERAD7A_sec_Dsk2p_Rad23p_Png1p_Uba1p_complex: YBR241C M9 ERAD sec Dsk2p Rad23p Png1p Uba1p complex | YBR241C_M9_misf_G6 [cytoplasm] → 2 N-acetyl-alpha-D-glucosamine 1-phosphate [cytoplasm] + 7 D-mannose [endoplasmic reticulum] + YBR241C_misfolding [cytoplasm] | several | - | - | -
YBR241C_COPII_ERGL_sec_Sec13p_Sec31p_Sec16p_Sed4p_Sec5p_Sec17p_complex: YBR241C_M8_COPII_common_ERGLA_Sec12p_Sar1p_Sec23p_Sec24p_Erv29p COPII formation | YBR241C_M8_COP_coated [endoplasmic reticulum] → YBR241C_M8_COP_coated [cytoplasm] | several | - | - | -
YBR241C_COPII_ERGL_sec_Ypt1p_Uso1p_bug1p_Bet3p_Bet5p_Trs20p_Trs23p_Trs31p_Trs33p_complex: YBR241C_M8_COPII_common_ERGLA_Ypt1p_Uso1p_bug1p_Bet3p_Bet5p_Trs20p_Trs23p_Trs31p_Trs33p COPII fusion | H2O [cytoplasm] + GTP [cytoplasm] + YBR241C_M8_COP_coated [cytoplasm] → H+ [cytoplasm] + phosphate [cytoplasm] + GDP [cytoplasm] + YBR241C_M8 [Golgi] | several | - | - | -
YBR241C_ALPtransport_sec_Apl6p_Aps3p_Apm3p_Apl5p_Vam3p_Clc1p_Chc1p_Arf1p_Swa2p_Vps1p_complex: YBR241C_M8_GNG_G4_mature_Direct vacuol transit pathway_Apl6p_Aps3p_Apm3p_Apl5p_Vam3p_Clc1p_Chc1p_Arf1p_Swa2p_Vps1p | 4 H2O [cytoplasm] + 4 GTP [cytoplasm] + YBR241C_M8_GNG_G4_mature [Golgi] → 4 H+ [cytoplasm] + 4 phosphate [cytoplasm] + 4 GDP [cytoplasm] + YBR241C_folding [vacuolar membrane] | several | - | - | -
r_1805_1_fwd_complex_formation | YBR241C_folding [vacuolar membrane] → r_1805_1_fwd_complex [cytoplasm] | several | - | - | -
r_1805_1_rvs_complex_formation | YBR241C_folding [vacuolar membrane] → r_1805_1_rvs_complex [cytoplasm] | several | - | - | -
r_4168_1_fwd_complex_formation | YBR241C_folding [vacuolar membrane] → r_4168_1_fwd_complex [cytoplasm] | several | - | - | -
r_4168_1_rvs_complex_formation | YBR241C_folding [vacuolar membrane] → r_4168_1_rvs_complex [cytoplasm] | several | - | - | -
r_4169_1_fwd_complex_formation | YBR241C_folding [vacuolar membrane] → r_4169_1_fwd_complex [cytoplasm] | several | - | - | -
r_4169_1_rvs_complex_formation | YBR241C_folding [vacuolar membrane] → r_4169_1_rvs_complex [cytoplasm] | several | - | - | -
YBR243C_co_translation_TC_sec_SPC_complex: YBR243C Signal peptidase | H2O [cytoplasm] + YBR243C_translocate_3 [cytoplasm] → YBR243C [endoplasmic reticulum] + YBR243C_sp [endoplasmic reticulum] | several | - | - | -
YBR243C_export_sp_to_c: YBR243C_export sp to cytosol | YBR243C_sp [endoplasmic reticulum] → YBR243C_sp [cytoplasm] | several | - | - | -
YBR243C_ERADM_sec_Sbh1p_Sss1p_Ssh1p_Cdc48p_Ubx2p_Ufd1p_Npl4p_complex | 8 Ubiquitin_for_Transfer [cytoplasm] + YBR243C_misf_G5 [endoplasmic reticulum] → 8 Ubiquitin [cytoplasm] + YBR243C_misf_G6 [cytoplasm] | several | - | - | -
YBR243C_COPII_ERGL_sec_Sec13p_Sec31p_Sec16p_Sed4p_Sec5p_Sec17p_complex: YBR243C_COPII_common_ERGLA_Sec12p_Sar1p_Sec23p_Sec24p_Erv29p COPII formation | YBR243C_COP_coated [endoplasmic reticulum] → YBR243C_COP_coated [cytoplasm] | several | - | - | -
YBR243C_COPII_ERGL_sec_Ypt1p_Uso1p_bug1p_Bet3p_Bet5p_Trs20p_Trs23p_Trs31p_Trs33p_complex: YBR243C_COPII_common_ERGLA_Ypt1p_Uso1p_bug1p_Bet3p_Bet5p_Trs20p_Trs23p_Trs31p_Trs33p COPII fusion | H2O [cytoplasm] + GTP [cytoplasm] + YBR243C_COP_coated [cytoplasm] → H+ [cytoplasm] + phosphate [cytoplasm] + GDP [cytoplasm] + YBR243C [Golgi] | several | - | - | -
YBR243C_GLER_COPI_formation_sec_Arf1p_Gea1p_Gea2p_Rer1p_Erd2p_Cop1p_Sec26p_Sec27p_Sec21p_Ret2p_Sec28p_Ret3p_complex: YBR243C mature GLER COPI formation Arf1p Gea1p Gea2p Rer1p Erd2p Cop1p Sec26p Sec27p Sec21p Ret2p Sec28p Ret3p | 2 H2O [cytoplasm] + 2 GTP [cytoplasm] + YBR243C_mature [Golgi] → 2 H+ [cytoplasm] + 2 phosphate [cytoplasm] + 2 GDP [cytoplasm] + YBR243C_mature_COPI_G1 [cytoplasm] | several | - | - | -
YBR243C_GLER_COPI_uncoating_and_fission_sec_Rer1p_Ret2p_Cop1p_Sec27p_Sec21p_Bet1p_complex: YBR243C mature GLER COPI uncoating and fission Rer1p Ret2p Cop1p Sec27p Sec21p Bet1p | YBR243C_mature_COPI_G1 [cytoplasm] → YBR243C_mature [endoplasmic reticulum] | several | - | - | -
YBR243C_GLER3_Final_demand: YBR243C_mature_GLER3_final demand | YBR243C_mature [endoplasmic reticulum] → YBR243C_folding [endoplasmic reticulum membrane] | several | - | - | -
r_4170_fwd_complex_formation | YBR243C_folding [endoplasmic reticulum membrane] → r_4170_fwd_complex [cytoplasm] | several | - | - | -
r_4170_rvs_complex_formation | YBR243C_folding [endoplasmic reticulum membrane] → r_4170_rvs_complex [cytoplasm] | several | - | - | -
r_4673_complex_formation | YBR243C_folding [endoplasmic reticulum membrane] → r_4673_complex [cytoplasm] | several | - | - | -
YBR244W_importing_n: Importing YBR244W into n | YBR244W_peptide [cytoplasm] → YBR244W_peptide [nucleus] | several | - | - | -
YBR244W_subunit_export_n: export YBR244W subunit from n | YBR244W_subunit [nucleus] → YBR244W_subunit [cytoplasm] | several | - | - | -
YBR249C_importing_n: Importing YBR249C into n | YBR249C_peptide [cytoplasm] → YBR249C_peptide [nucleus] | several | - | - | -
YBR249C_subunit_export_n: export YBR249C subunit from n | YBR249C_subunit [nucleus] → YBR249C_subunit [cytoplasm] | several | - | - | -
YBR252W_importing_n: Importing YBR252W into n | YBR252W_peptide [cytoplasm] → YBR252W_peptide [nucleus] | several | - | - | -
YBR252W_subunit_export_n: export YBR252W subunit from n | YBR252W_subunit [nucleus] → YBR252W_subunit [cytoplasm] | several | - | - | -
YBR263W_importing_m: Importing YBR263W into m | YBR263W_peptide [cytoplasm] → YBR263W_peptide [mitochondrion] | several | - | - | -
YBR263W_subunit_export_m: export YBR263W subunit from m | YBR263W_subunit [mitochondrion] → YBR263W_subunit [cytoplasm] | several | - | - | -
YBR265W_Post_translation_PSTA_sec_BIP_NEFS_complex | 8 H2O [cytoplasm] + 8 ATP [cytoplasm] + YBR265W_translocate_3 [cytoplasm] → 8 H+ [cytoplasm] + 8 phosphate [cytoplasm] + 8 ADP [cytoplasm] + YBR265W [endoplasmic reticulum] | several | - | - | -
YBR265W_ERADM_sec_Sbh1p_Sss1p_Ssh1p_Cdc48p_Ubx2p_Ufd1p_Npl4p_complex | 8 Ubiquitin_for_Transfer [cytoplasm] + YBR265W_misf_G5 [endoplasmic reticulum] → 8 Ubiquitin [cytoplasm] + YBR265W_misf_G6 [cytoplasm] | several | - | - | -
YBR265W_COPII_ERGL_sec_Sec13p_Sec31p_Sec16p_Sed4p_Sec5p_Sec17p_complex: YBR265W_COPII_common_ERGLA_Sec12p_Sar1p_Sec23p_Sec24p_Erv29p COPII formation | YBR265W_COP_coated [endoplasmic reticulum] → YBR265W_COP_coated [cytoplasm] | several | - | - | -
YBR265W_COPII_ERGL_sec_Ypt1p_Uso1p_bug1p_Bet3p_Bet5p_Trs20p_Trs23p_Trs31p_Trs33p_complex: YBR265W_COPII_common_ERGLA_Ypt1p_Uso1p_bug1p_Bet3p_Bet5p_Trs20p_Trs23p_Trs31p_Trs33p COPII fusion | H2O [cytoplasm] + GTP [cytoplasm] + YBR265W_COP_coated [cytoplasm] → H+ [cytoplasm] + phosphate [cytoplasm] + GDP [cytoplasm] + YBR265W [Golgi] | several | - | - | -
YBR265W_GLER_COPI_formation_sec_Arf1p_Gea1p_Gea2p_Rer1p_Erd2p_Cop1p_Sec26p_Sec27p_Sec21p_Ret2p_Sec28p_Ret3p_complex: YBR265W mature GLER COPI formation Arf1p Gea1p Gea2p Rer1p Erd2p Cop1p Sec26p Sec27p Sec21p Ret2p Sec28p Ret3p | 2 H2O [cytoplasm] + 2 GTP [cytoplasm] + YBR265W_mature [Golgi] → 2 H+ [cytoplasm] + 2 phosphate [cytoplasm] + 2 GDP [cytoplasm] + YBR265W_mature_COPI_G1 [cytoplasm] | several | - | - | -
YBR265W_GLER_COPI_uncoating_and_fission_sec_Rer1p_Ret2p_Cop1p_Sec27p_Sec21p_Bet1p_complex: YBR265W mature GLER COPI uncoating and fission Rer1p Ret2p Cop1p Sec27p Sec21p Bet1p | YBR265W_mature_COPI_G1 [cytoplasm] → YBR265W_mature [endoplasmic reticulum] | several | - | - | -
YBR265W_GLER3_Final_demand: YBR265W_mature_GLER3_final demand | YBR265W_mature [endoplasmic reticulum] → YBR265W_folding [endoplasmic reticulum membrane] | several | - | - | -
r_0041_complex_formation | YBR265W_folding [endoplasmic reticulum membrane] → r_0041_complex [cytoplasm] | several | - | - | -
YBR291C_importing_m: Importing YBR291C into m | YBR291C_peptide [cytoplasm] → YBR291C_peptide [mitochondrion] | several | - | - | -
YBR291C_subunit_export_m: export YBR291C subunit from m | YBR291C_subunit [mitochondrion] → YBR291C_subunit [cytoplasm] | several | - | - | -
YBR293W_co_translation_TC_sec_SPC_complex: YBR293W Signal peptidase | H2O [cytoplasm] + YBR293W_translocate_3 [cytoplasm] → YBR293W [endoplasmic reticulum] + YBR293W_sp [endoplasmic reticulum] | several | - | - | -
YBR293W_export_sp_to_c: YBR293W_export sp to cytosol | YBR293W_sp [endoplasmic reticulum] → YBR293W_sp [cytoplasm] | several | - | - | -
YBR293W_ERADL_sec_Sbh1p_Sss1p_Ssh1p_Cdc48p_Ubx2p_Ufd1p_Npl4p_complex: YBR293W_M9_Survaliancecplx formation of misfoled protein_Yos9p_Hrd1p_Hrd3p | 8 Ubiquitin_for_Transfer [cytoplasm] + YBR293W_M9_misf_G5 [endoplasmic reticulum] → 8 Ubiquitin [cytoplasm] + YBR293W_M9_misf_G6 [cytoplasm] | several | - | - | -
YBR293W_ERAD7A_sec_Dsk2p_Rad23p_Png1p_Uba1p_complex: YBR293W M9 ERAD sec Dsk2p Rad23p Png1p Uba1p complex | YBR293W_M9_misf_G6 [cytoplasm] → 2 N-acetyl-alpha-D-glucosamine 1-phosphate [cytoplasm] + 7 D-mannose [endoplasmic reticulum] + YBR293W_misfolding [cytoplasm] | several | - | - | -
YBR293W_COPII_ERGL_sec_Sec13p_Sec31p_Sec16p_Sed4p_Sec5p_Sec17p_complex: YBR293W_M8_COPII_common_ERGLA_Sec12p_Sar1p_Sec23p_Sec24p_Erv29p COPII formation | YBR293W_M8_COP_coated [endoplasmic reticulum] → YBR293W_M8_COP_coated [cytoplasm] | several | - | - | -
YBR293W_COPII_ERGL_sec_Ypt1p_Uso1p_bug1p_Bet3p_Bet5p_Trs20p_Trs23p_Trs31p_Trs33p_complex: YBR293W_M8_COPII_common_ERGLA_Ypt1p_Uso1p_bug1p_Bet3p_Bet5p_Trs20p_Trs23p_Trs31p_Trs33p COPII fusion | H2O [cytoplasm] + GTP [cytoplasm] + YBR293W_M8_COP_coated [cytoplasm] → H+ [cytoplasm] + phosphate [cytoplasm] + GDP [cytoplasm] + YBR293W_M8 [Golgi] | several | - | - | -
YBR293W_ALPtransport_sec_Apl6p_Aps3p_Apm3p_Apl5p_Vam3p_Clc1p_Chc1p_Arf1p_Swa2p_Vps1p_complex: YBR293W_M8_GNG_G4_mature_Direct vacuol transit pathway_Apl6p_Aps3p_Apm3p_Apl5p_Vam3p_Clc1p_Chc1p_Arf1p_Swa2p_Vps1p | 4 H2O [cytoplasm] + 4 GTP [cytoplasm] + YBR293W_M8_GNG_G4_mature [Golgi] → 4 H+ [cytoplasm] + 4 phosphate [cytoplasm] + 4 GDP [cytoplasm] + YBR293W_folding [vacuolar membrane] | several | - | - | -
r_1185_2_complex_formation | YBR293W_folding [vacuolar membrane] → r_1185_2_complex [cytoplasm] | several | - | - | -
r_1200_2_complex_formation | YBR293W_folding [vacuolar membrane] → r_1200_2_complex [cytoplasm] | several | - | - | -
r_1212_2_complex_formation | YBR293W_folding [vacuolar membrane] → r_1212_2_complex [cytoplasm] | several | - | - | -
r_1221_1_complex_formation | YBR293W_folding [vacuolar membrane] → r_1221_1_complex [cytoplasm] | several | - | - | -
YBR294W_Post_translation_PSTA_sec_BIP_NEFS_complex | 22 H2O [cytoplasm] + 22 ATP [cytoplasm] + YBR294W_translocate_3 [cytoplasm] → 22 H+ [cytoplasm] + 22 phosphate [cytoplasm] + 22 ADP [cytoplasm] + YBR294W [endoplasmic reticulum] | several | - | - | -
YBR294W_ERADL_sec_Sbh1p_Sss1p_Ssh1p_Cdc48p_Ubx2p_Ufd1p_Npl4p_complex: YBR294W_M9_Survaliancecplx formation of misfoled protein_Yos9p_Hrd1p_Hrd3p | 8 Ubiquitin_for_Transfer [cytoplasm] + YBR294W_M9_misf_G5 [endoplasmic reticulum] → 8 Ubiquitin [cytoplasm] + YBR294W_M9_misf_G6 [cytoplasm] | several | - | - | -
YBR294W_ERAD7A_sec_Dsk2p_Rad23p_Png1p_Uba1p_complex: YBR294W M9 ERAD sec Dsk2p Rad23p Png1p Uba1p complex | YBR294W_M9_misf_G6 [cytoplasm] → 14 N-acetyl-alpha-D-glucosamine 1-phosphate [cytoplasm] + 49 D-mannose [endoplasmic reticulum] + YBR294W_misfolding [cytoplasm] | several | - | - | -
YBR294W_COPII_ERGL_sec_Sec13p_Sec31p_Sec16p_Sed4p_Sec5p_Sec17p_complex: YBR294W_M8_COPII_common_ERGLA_Sec12p_Sar1p_Sec23p_Sec24p_Erv29p COPII formation | YBR294W_M8_COP_coated [endoplasmic reticulum] → YBR294W_M8_COP_coated [cytoplasm] | several | - | - | -
YBR294W_COPII_ERGL_sec_Ypt1p_Uso1p_bug1p_Bet3p_Bet5p_Trs20p_Trs23p_Trs31p_Trs33p_complex: YBR294W_M8_COPII_common_ERGLA_Ypt1p_Uso1p_bug1p_Bet3p_Bet5p_Trs20p_Trs23p_Trs31p_Trs33p COPII fusion | H2O [cytoplasm] + GTP [cytoplasm] + YBR294W_M8_COP_coated [cytoplasm] → H+ [cytoplasm] + phosphate [cytoplasm] + GDP [cytoplasm] + YBR294W_M8 [Golgi] | several | - | - | -
YBR294W_LDSV_sec_Arf1p_Sec3p_Sec5p_Sec6p_Sec8p_Sec10p_Sec15p_Exo70p_Exo84p_Sec4p_Chc1p_Clc1p_complex: YBR294W M8 GNG G4 mature LDSV Arf1p Sec3p Sec5p Sec6p Sec8p Sec10p Sec15p Exo70p Exo84p Sec4p Chc1p Clc1p | H2O [cytoplasm] + GTP [cytoplasm] + YBR294W_M8_GNG_G4_mature [Golgi] → H+ [cytoplasm] + phosphate [cytoplasm] + GDP [cytoplasm] + YBR294W_folding [cell envelope] | several | - | - | -
r_1266_1_complex_formation | YBR294W_folding [cell envelope] → r_1266_1_complex [cytoplasm] | several | - | - | -
YBR295W_Post_translation_PSTA_sec_BIP_NEFS_complex | 30 H2O [cytoplasm] + 30 ATP [cytoplasm] + YBR295W_translocate_3 [cytoplasm] → 30 H+ [cytoplasm] + 30 phosphate [cytoplasm] + 30 ADP [cytoplasm] + YBR295W [endoplasmic reticulum] | several | - | - | -
YBR295W_ERADL_sec_Sbh1p_Sss1p_Ssh1p_Cdc48p_Ubx2p_Ufd1p_Npl4p_complex: YBR295W_Survaliancecplx formation of misfoled protein_Yos9p_Hrd1p_Hrd3p | 8 Ubiquitin_for_Transfer [cytoplasm] + YBR295W_misf_G5 [endoplasmic reticulum] → 8 Ubiquitin [cytoplasm] + YBR295W_misf_G6 [cytoplasm] | several | - | - | -
YBR295W_COPII_ERGL_sec_Sec13p_Sec31p_Sec16p_Sed4p_Sec5p_Sec17p_complex: YBR295W_COPII_common_ERGLA_Sec12p_Sar1p_Sec23p_Sec24p_Erv29p COPII formation | YBR295W_COP_coated [endoplasmic reticulum] → YBR295W_COP_coated [cytoplasm] | several | - | - | -
YBR295W_COPII_ERGL_sec_Ypt1p_Uso1p_bug1p_Bet3p_Bet5p_Trs20p_Trs23p_Trs31p_Trs33p_complex: YBR295W_COPII_common_ERGLA_Ypt1p_Uso1p_bug1p_Bet3p_Bet5p_Trs20p_Trs23p_Trs31p_Trs33p COPII fusion | H2O [cytoplasm] + GTP [cytoplasm] + YBR295W_COP_coated [cytoplasm] → H+ [cytoplasm] + phosphate [cytoplasm] + GDP [cytoplasm] + YBR295W [Golgi] | several | - | - | -
YBR295W_LDSV_sec_Arf1p_Sec3p_Sec5p_Sec6p_Sec8p_Sec10p_Sec15p_Exo70p_Exo84p_Sec4p_Chc1p_Clc1p_complex: YBR295W mature LDSV Arf1p Sec3p Sec5p Sec6p Sec8p Sec10p Sec15p Exo70p Exo84p Sec4p Chc1p Clc1p | H2O [cytoplasm] + GTP [cytoplasm] + YBR295W_mature [Golgi] → H+ [cytoplasm] + phosphate [cytoplasm] + GDP [cytoplasm] + YBR295W_folding [cell envelope] | several | - | - | -
r_4172_complex_formation | YBR295W_folding [cell envelope] → r_4172_complex [cytoplasm] | several | - | - | -
YBR296C_co_translation_TC_sec_SPC_complex: YBR296C Signal peptidase | H2O [cytoplasm] + YBR296C_translocate_3 [cytoplasm] → YBR296C [endoplasmic reticulum] + YBR296C_sp [endoplasmic reticulum] | several | - | - | -
YBR296C_export_sp_to_c: YBR296C_export sp to cytosol | YBR296C_sp [endoplasmic reticulum] → YBR296C_sp [cytoplasm] | several | - | - | -
YBR296C_ERADL_sec_Sbh1p_Sss1p_Ssh1p_Cdc48p_Ubx2p_Ufd1p_Npl4p_complex: YBR296C_Survaliancecplx formation of misfoled protein_Yos9p_Hrd1p_Hrd3p | 8 Ubiquitin_for_Transfer [cytoplasm] + YBR296C_misf_G5 [endoplasmic reticulum] → 8 Ubiquitin [cytoplasm] + YBR296C_misf_G6 [cytoplasm] | several | - | - | -
YBR296C_COPII_ERGL_sec_Sec13p_Sec31p_Sec16p_Sed4p_Sec5p_Sec17p_complex: YBR296C_COPII_common_ERGLA_Sec12p_Sar1p_Sec23p_Sec24p_Erv29p COPII formation | YBR296C_COP_coated [endoplasmic reticulum] → YBR296C_COP_coated [cytoplasm] | several | - | - | -
YBR296C_COPII_ERGL_sec_Ypt1p_Uso1p_bug1p_Bet3p_Bet5p_Trs20p_Trs23p_Trs31p_Trs33p_complex: YBR296C_COPII_common_ERGLA_Ypt1p_Uso1p_bug1p_Bet3p_Bet5p_Trs20p_Trs23p_Trs31p_Trs33p COPII fusion | H2O [cytoplasm] + GTP [cytoplasm] + YBR296C_COP_coated [cytoplasm] → H+ [cytoplasm] + phosphate [cytoplasm] + GDP [cytoplasm] + YBR296C [Golgi] | several | - | - | -
YBR296C_LDSV_sec_Arf1p_Sec3p_Sec5p_Sec6p_Sec8p_Sec10p_Sec15p_Exo70p_Exo84p_Sec4p_Chc1p_Clc1p_complex: YBR296C mature LDSV Arf1p Sec3p Sec5p Sec6p Sec8p Sec10p Sec15p Exo70p Exo84p Sec4p Chc1p Clc1p | H2O [cytoplasm] + GTP [cytoplasm] + YBR296C_mature [Golgi] → H+ [cytoplasm] + phosphate [cytoplasm] + GDP [cytoplasm] + YBR296C_folding [cell envelope] | several | - | - | -
r_1244_1_fwd_complex_formation | YBR296C_folding [cell envelope] → r_1244_1_fwd_complex [cytoplasm] | several | - | - | -
r_1244_1_rvs_complex_formation | YBR296C_folding [cell envelope] → r_1244_1_rvs_complex [cytoplasm] | several | - | - | -
YBR298C_Post_translation_PSTA_sec_BIP_NEFS_complex | 15 H2O [cytoplasm] + 15 ATP [cytoplasm] + YBR298C_translocate_3 [cytoplasm] → 15 H+ [cytoplasm] + 15 phosphate [cytoplasm] + 15 ADP [cytoplasm] + YBR298C [endoplasmic reticulum] | several | - | - | -
YBR298C_ERADL_sec_Sbh1p_Sss1p_Ssh1p_Cdc48p_Ubx2p_Ufd1p_Npl4p_complex: YBR298C_Survaliancecplx formation of misfoled protein_Yos9p_Hrd1p_Hrd3p | 8 Ubiquitin_for_Transfer [cytoplasm] + YBR298C_misf_G5 [endoplasmic reticulum] → 8 Ubiquitin [cytoplasm] + YBR298C_misf_G6 [cytoplasm] | several | - | - | -
YBR298C_COPII_ERGL_sec_Sec13p_Sec31p_Sec16p_Sed4p_Sec5p_Sec17p_complex: YBR298C_COPII_common_ERGLA_Sec12p_Sar1p_Sec23p_Sec24p_Erv29p COPII formation | YBR298C_COP_coated [endoplasmic reticulum] → YBR298C_COP_coated [cytoplasm] | several | - | - | -
YBR298C_COPII_ERGL_sec_Ypt1p_Uso1p_bug1p_Bet3p_Bet5p_Trs20p_Trs23p_Trs31p_Trs33p_complex: YBR298C_COPII_common_ERGLA_Ypt1p_Uso1p_bug1p_Bet3p_Bet5p_Trs20p_Trs23p_Trs31p_Trs33p COPII fusion | H2O [cytoplasm] + GTP [cytoplasm] + YBR298C_COP_coated [cytoplasm] → H+ [cytoplasm] + phosphate [cytoplasm] + GDP [cytoplasm] + YBR298C [Golgi] | several | - | - | -
YBR298C_LDSV_sec_Arf1p_Sec3p_Sec5p_Sec6p_Sec8p_Sec10p_Sec15p_Exo70p_Exo84p_Sec4p_Chc1p_Clc1p_complex: YBR298C mature LDSV Arf1p Sec3p Sec5p Sec6p Sec8p Sec10p Sec15p Exo70p Exo84p Sec4p Chc1p Clc1p | H2O [cytoplasm] + GTP [cytoplasm] + YBR298C_mature [Golgi] → H+ [cytoplasm] + phosphate [cytoplasm] + GDP [cytoplasm] + YBR298C_folding [cell envelope] | several | - | - | -
r_1227_1_complex_formation | YBR298C_folding [cell envelope] → r_1227_1_complex [cytoplasm] | several | - | - | -
YBR299W_Post_translation_PSTA_sec_BIP_NEFS_complex | 15 H2O [cytoplasm] + 15 ATP [cytoplasm] + YBR299W_translocate_3 [cytoplasm] → 15 H+ [cytoplasm] + 15 phosphate [cytoplasm] + 15 ADP [cytoplasm] + YBR299W [endoplasmic reticulum] | several | - | - | -
YBR299W_ERADL_sec_Sbh1p_Sss1p_Ssh1p_Cdc48p_Ubx2p_Ufd1p_Npl4p_complex: YBR299W_Survaliancecplx formation of misfoled protein_Yos9p_Hrd1p_Hrd3p | 8 Ubiquitin_for_Transfer [cytoplasm] + YBR299W_misf_G5 [endoplasmic reticulum] → 8 Ubiquitin [cytoplasm] + YBR299W_misf_G6 [cytoplasm] | several | - | - | -
YBR299W_COPII_ERGL_sec_Sec13p_Sec31p_Sec16p_Sed4p_Sec5p_Sec17p_complex: YBR299W_COPII_common_ERGLA_Sec12p_Sar1p_Sec23p_Sec24p_Erv29p COPII formation | YBR299W_COP_coated [endoplasmic reticulum] → YBR299W_COP_coated [cytoplasm] | several | - | - | -
YBR299W_COPII_ERGL_sec_Ypt1p_Uso1p_bug1p_Bet3p_Bet5p_Trs20p_Trs23p_Trs31p_Trs33p_complex: YBR299W_COPII_common_ERGLA_Ypt1p_Uso1p_bug1p_Bet3p_Bet5p_Trs20p_Trs23p_Trs31p_Trs33p COPII fusion | H2O [cytoplasm] + GTP [cytoplasm] + YBR299W_COP_coated [cytoplasm] → H+ [cytoplasm] + phosphate [cytoplasm] + GDP [cytoplasm] + YBR299W [Golgi] | several | - | - | -
YBR299W_LDSV_sec_Arf1p_Sec3p_Sec5p_Sec6p_Sec8p_Sec10p_Sec15p_Exo70p_Exo84p_Sec4p_Chc1p_Clc1p_complex: YBR299W mature LDSV Arf1p Sec3p Sec5p Sec6p Sec8p Sec10p Sec15p Exo70p Exo84p Sec4p Chc1p Clc1p | H2O [cytoplasm] + GTP [cytoplasm] + YBR299W_mature [Golgi] → H+ [cytoplasm] + phosphate [cytoplasm] + GDP [cytoplasm] + YBR299W_folding [cell envelope] | several | - | - | -
r_0198_1_complex_formation | YBR299W_folding [cell envelope] → r_0198_1_complex [cytoplasm] | several | - | - | -
YCL004W_importing_m: Importing YCL004W into m | YCL004W_peptide [cytoplasm] → YCL004W_peptide [mitochondrion] | several | - | - | -
YCL004W_subunit_export_m: export YCL004W subunit from m | YCL004W_subunit [mitochondrion] → YCL004W_subunit [cytoplasm] | several | - | - | -
YCL005W_A_co_translation_TC_sec_SPC_complex: YCL005W_A Signal peptidase | H2O [cytoplasm] + YCL005W_A_translocate_3 [cytoplasm] → YCL005W_A [endoplasmic reticulum] + YCL005W_A_sp [endoplasmic reticulum] | several | - | - | -
YCL005W_A_export_sp_to_c: YCL005W_A_export sp to cytosol | YCL005W_A_sp [endoplasmic reticulum] → YCL005W_A_sp [cytoplasm] | several | - | - | -
YCL005W_A_ERADL_sec_Sbh1p_Sss1p_Ssh1p_Cdc48p_Ubx2p_Ufd1p_Npl4p_complex: YCL005W_A_Survaliancecplx formation of misfoled protein_Yos9p_Hrd1p_Hrd3p | 8 Ubiquitin_for_Transfer [cytoplasm] + YCL005W_A_misf_G5 [endoplasmic reticulum] → 8 Ubiquitin [cytoplasm] + YCL005W_A_misf_G6 [cytoplasm] | several | - | - | -
YCL005W_A_COPII_ERGL_sec_Sec13p_Sec31p_Sec16p_Sed4p_Sec5p_Sec17p_complex: YCL005W_A_COPII_common_ERGLA_Sec12p_Sar1p_Sec23p_Sec24p_Erv29p COPII formation | YCL005W_A_COP_coated [endoplasmic reticulum] → YCL005W_A_COP_coated [cytoplasm] | several | - | - | -
YCL005W_A_COPII_ERGL_sec_Ypt1p_Uso1p_bug1p_Bet3p_Bet5p_Trs20p_Trs23p_Trs31p_Trs33p_complex: YCL005W_A_COPII_common_ERGLA_Ypt1p_Uso1p_bug1p_Bet3p_Bet5p_Trs20p_Trs23p_Trs31p_Trs33p COPII fusion | H2O [cytoplasm] + GTP [cytoplasm] + YCL005W_A_COP_coated [cytoplasm] → H+ [cytoplasm] + phosphate [cytoplasm] + GDP [cytoplasm] + YCL005W_A [Golgi] | several | - | - | -
YCL005W_A_ALPtransport_sec_Apl6p_Aps3p_Apm3p_Apl5p_Vam3p_Clc1p_Chc1p_Arf1p_Swa2p_Vps1p_complex: YCL005W_A_mature_Direct vacuol transit pathway_Apl6p_Aps3p_Apm3p_Apl5p_Vam3p_Clc1p_Chc1p_Arf1p_Swa2p_Vps1p | 4 H2O [cytoplasm] + 4 GTP [cytoplasm] + YCL005W_A_mature [Golgi] → 4 H+ [cytoplasm] + 4 phosphate [cytoplasm] + 4 GDP [cytoplasm] + YCL005W_A_folding [vacuolar membrane] | several | - | - | -
YCL009C_importing_m: Importing YCL009C into m | YCL009C_peptide [cytoplasm] → YCL009C_peptide [mitochondrion] | several | - | - | -
YCL009C_subunit_export_m: export YCL009C subunit from m | YCL009C_subunit [mitochondrion] → YCL009C_subunit [cytoplasm] | several | - | - | -
YCL017C_importing_m: Importing YCL017C into m | YCL017C_peptide [cytoplasm] → YCL017C_peptide [mitochondrion] | several | - | - | -
YCL017C_subunit_export_m: export YCL017C subunit from m | YCL017C_subunit [mitochondrion] → YCL017C_subunit [cytoplasm] | several | - | - | -
YCL025C_Post_translation_PSTA_sec_BIP_NEFS_complex | 16 H2O [cytoplasm] + 16 ATP [cytoplasm] + YCL025C_translocate_3 [cytoplasm] → 16 H+ [cytoplasm] + 16 phosphate [cytoplasm] + 16 ADP [cytoplasm] + YCL025C [endoplasmic reticulum] | several | - | - | -
YCL025C_ERADL_sec_Sbh1p_Sss1p_Ssh1p_Cdc48p_Ubx2p_Ufd1p_Npl4p_complex: YCL025C_Survaliancecplx formation of misfoled protein_Yos9p_Hrd1p_Hrd3p | 8 Ubiquitin_for_Transfer [cytoplasm] + YCL025C_misf_G5 [endoplasmic reticulum] → 8 Ubiquitin [cytoplasm] + YCL025C_misf_G6 [cytoplasm] | several | - | - | -
YCL025C_COPII_ERGL_sec_Sec13p_Sec31p_Sec16p_Sed4p_Sec5p_Sec17p_complex: YCL025C_COPII_common_ERGLA_Sec12p_Sar1p_Sec23p_Sec24p_Erv29p COPII formation | YCL025C_COP_coated [endoplasmic reticulum] → YCL025C_COP_coated [cytoplasm] | several | - | - | -
YCL025C_COPII_ERGL_sec_Ypt1p_Uso1p_bug1p_Bet3p_Bet5p_Trs20p_Trs23p_Trs31p_Trs33p_complex: YCL025C_COPII_common_ERGLA_Ypt1p_Uso1p_bug1p_Bet3p_Bet5p_Trs20p_Trs23p_Trs31p_Trs33p COPII fusion | H2O [cytoplasm] + GTP [cytoplasm] + YCL025C_COP_coated [cytoplasm] → H+ [cytoplasm] + phosphate [cytoplasm] + GDP [cytoplasm] + YCL025C [Golgi] | several | - | - | -
YCL025C_LDSV_sec_Arf1p_Sec3p_Sec5p_Sec6p_Sec8p_Sec10p_Sec15p_Exo70p_Exo84p_Sec4p_Chc1p_Clc1p_complex: YCL025C mature LDSV Arf1p Sec3p Sec5p Sec6p Sec8p Sec10p Sec15p Exo70p Exo84p Sec4p Chc1p Clc1p | H2O [cytoplasm] + GTP [cytoplasm] + YCL025C_mature [Golgi] → H+ [cytoplasm] + phosphate [cytoplasm] + GDP [cytoplasm] + YCL025C_folding [cell envelope] | several | - | - | -
r_1173_1_fwd_complex_formation | YCL025C_folding [cell envelope] → r_1173_1_fwd_complex [cytoplasm] | several | - | - | -
r_1173_1_rvs_complex_formation | YCL025C_folding [cell envelope] → r_1173_1_rvs_complex [cytoplasm] | several | - | - | -
r_1183_2_fwd_complex_formation | YCL025C_folding [cell envelope] → r_1183_2_fwd_complex [cytoplasm] | several | - | - | -
r_1183_2_rvs_complex_formation | YCL025C_folding [cell envelope] → r_1183_2_rvs_complex [cytoplasm] | several | - | - | -
r_1186_1_fwd_complex_formation | YCL025C_folding [cell envelope] → r_1186_1_fwd_complex [cytoplasm] | several | - | - | -
r_1186_1_rvs_complex_formation | YCL025C_folding [cell envelope] → r_1186_1_rvs_complex [cytoplasm] | several | - | - | -
r_1192_3_fwd_complex_formation | YCL025C_folding [cell envelope] → r_1192_3_fwd_complex [cytoplasm] | several | - | - | -
r_1192_3_rvs_complex_formation | YCL025C_folding [cell envelope] → r_1192_3_rvs_complex [cytoplasm] | several | - | - | -
r_1196_1_fwd_complex_formation | YCL025C_folding [cell envelope] → r_1196_1_fwd_complex [cytoplasm] | several | - | - | -
r_1196_1_rvs_complex_formation | YCL025C_folding [cell envelope] → r_1196_1_rvs_complex [cytoplasm] | several | - | - | -
r_1199_1_fwd_complex_formation | YCL025C_folding [cell envelope] → r_1199_1_fwd_complex [cytoplasm] | several | - | - | -
r_1199_1_rvs_complex_formation | YCL025C_folding [cell envelope] → r_1199_1_rvs_complex [cytoplasm] | several | - | - | -
r_1205_3_fwd_complex_formation | YCL025C_folding [cell envelope] → r_1205_3_fwd_complex [cytoplasm] | several | - | - | -
r_1205_3_rvs_complex_formation | YCL025C_folding [cell envelope] → r_1205_3_rvs_complex [cytoplasm] | several | - | - | -
r_1211_3_fwd_complex_formation | YCL025C_folding [cell envelope] → r_1211_3_fwd_complex [cytoplasm] | several | - | - | -
r_1211_3_rvs_complex_formation | YCL025C_folding [cell envelope] → r_1211_3_rvs_complex [cytoplasm] | several | - | - | -
r_1214_2_fwd_complex_formation | YCL025C_folding [cell envelope] → r_1214_2_fwd_complex [cytoplasm] | several | - | - | -
r_1214_2_rvs_complex_formation | YCL025C_folding [cell envelope] → r_1214_2_rvs_complex [cytoplasm] | several | - | - | -
r_1215_2_fwd_complex_formation | YCL025C_folding [cell envelope] → r_1215_2_fwd_complex [cytoplasm] | several | - | - | -
r_1215_2_rvs_complex_formation | YCL025C_folding [cell envelope] → r_1215_2_rvs_complex [cytoplasm] | several | - | - | -
r_1217_1_fwd_complex_formation | YCL025C_folding [cell envelope] → r_1217_1_fwd_complex [cytoplasm] | several | - | - | -
r_1217_1_rvs_complex_formation | YCL025C_folding [cell envelope] → r_1217_1_rvs_complex [cytoplasm] | several | - | - | -
r_1218_2_fwd_complex_formation | YCL025C_folding [cell envelope] → r_1218_2_fwd_complex [cytoplasm] | several | - | - | -
r_1218_2_rvs_complex_formation | YCL025C_folding [cell envelope] → r_1218_2_rvs_complex [cytoplasm] | several | - | - | -
r_1223_3_fwd_complex_formation | YCL025C_folding [cell envelope] → r_1223_3_fwd_complex [cytoplasm] | several | - | - | -
r_1223_3_rvs_complex_formation | YCL025C_folding [cell envelope] → r_1223_3_rvs_complex [cytoplasm] | several | - | - | -
r_1224_3_fwd_complex_formation | YCL025C_folding [cell envelope] → r_1224_3_fwd_complex [cytoplasm] | several | - | - | -
r_1224_3_rvs_complex_formation | YCL025C_folding [cell envelope] → r_1224_3_rvs_complex [cytoplasm] | several | - | - | -
YCL035C_Post_translation_PSTA_sec_BIP_NEFS_complex | 3 H2O [cytoplasm] + 3 ATP [cytoplasm] + YCL035C_translocate_3 [cytoplasm] → 3 H+ [cytoplasm] + 3 phosphate [cytoplasm] + 3 ADP [cytoplasm] + YCL035C [endoplasmic reticulum] | several | - | - | -
YCL035C_ERADL_sec_Sbh1p_Sss1p_Ssh1p_Cdc48p_Ubx2p_Ufd1p_Npl4p_complex: YCL035C_DSB_Survaliancecplx formation of misfoled protein_Yos9p_Hrd1p_Hrd3p | 8 Ubiquitin_for_Transfer [cytoplasm] + YCL035C_DSB_misf_G5 [endoplasmic reticulum] → 8 Ubiquitin [cytoplasm] + YCL035C_DSB_misf_G6 [cytoplasm] | several | - | - | -
YCL035C_COPII_ERGL_sec_Sec13p_Sec31p_Sec16p_Sed4p_Sec5p_Sec17p_complex: YCL035C_DSB_COPII_common_ERGLA_Sec12p_Sar1p_Sec23p_Sec24p_Erv29p COPII formation | YCL035C_DSB_COP_coated [endoplasmic reticulum] → YCL035C_DSB_COP_coated [cytoplasm] | several | - | - | -
YCL035C_COPII_ERGL_sec_Ypt1p_Uso1p_bug1p_Bet3p_Bet5p_Trs20p_Trs23p_Trs31p_Trs33p_complex: YCL035C_DSB_COPII_common_ERGLA_Ypt1p_Uso1p_bug1p_Bet3p_Bet5p_Trs20p_Trs23p_Trs31p_Trs33p COPII fusion | H2O [cytoplasm] + GTP [cytoplasm] + YCL035C_DSB_COP_coated [cytoplasm] → H+ [cytoplasm] + phosphate [cytoplasm] + GDP [cytoplasm] + YCL035C_DSB [Golgi] | several | - | - | -
YCL035C_transportFromGolgiToOthercompartment: YCL035C DSB mature transportFromGolgiToOthercompartment | YCL035C_DSB_mature [Golgi] → YCL035C_folding [cytoplasm] | several | - | - | -
YCL038C_Post_translation_PSTA_sec_BIP_NEFS_complex | 13 H2O [cytoplasm] + 13 ATP [cytoplasm] + YCL038C_translocate_3 [cytoplasm] → 13 H+ [cytoplasm] + 13 phosphate [cytoplasm] + 13 ADP [cytoplasm] + YCL038C [endoplasmic reticulum] | several | - | - | -
YCL038C_ERADL_sec_Sbh1p_Sss1p_Ssh1p_Cdc48p_Ubx2p_Ufd1p_Npl4p_complex: YCL038C_Survaliancecplx formation of misfoled protein_Yos9p_Hrd1p_Hrd3p | 8 Ubiquitin_for_Transfer [cytoplasm] + YCL038C_misf_G5 [endoplasmic reticulum] → 8 Ubiquitin [cytoplasm] + YCL038C_misf_G6 [cytoplasm] | several | - | - | -
YCL038C_COPII_ERGL_sec_Sec13p_Sec31p_Sec16p_Sed4p_Sec5p_Sec17p_complex: YCL038C_COPII_common_ERGLA_Sec12p_Sar1p_Sec23p_Sec24p_Erv29p COPII formation | YCL038C_COP_coated [endoplasmic reticulum] → YCL038C_COP_coated [cytoplasm] | several | - | - | -
YCL038C_COPII_ERGL_sec_Ypt1p_Uso1p_bug1p_Bet3p_Bet5p_Trs20p_Trs23p_Trs31p_Trs33p_complex: YCL038C_COPII_common_ERGLA_Ypt1p_Uso1p_bug1p_Bet3p_Bet5p_Trs20p_Trs23p_Trs31p_Trs33p COPII fusion | H2O [cytoplasm] + GTP [cytoplasm] + YCL038C_COP_coated [cytoplasm] → H+ [cytoplasm] + phosphate [cytoplasm] + GDP [cytoplasm] + YCL038C [Golgi] | several | - | - | -
YCL038C_ALPtransport_sec_Apl6p_Aps3p_Apm3p_Apl5p_Vam3p_Clc1p_Chc1p_Arf1p_Swa2p_Vps1p_complex: YCL038C_mature_Direct vacuol transit pathway_Apl6p_Aps3p_Apm3p_Apl5p_Vam3p_Clc1p_Chc1p_Arf1p_Swa2p_Vps1p | 4 H2O [cytoplasm] + 4 GTP [cytoplasm] + YCL038C_mature [Golgi] → 4 H+ [cytoplasm] + 4 phosphate [cytoplasm] + 4 GDP [cytoplasm] + YCL038C_folding [vacuolar membrane] | several | - | - | -
r_1202_fwd_complex_formation | YCL038C_folding [vacuolar membrane] → r_1202_fwd_complex [cytoplasm] | several | - | - | -
r_1202_rvs_complex_formation | YCL038C_folding [vacuolar membrane] → r_1202_rvs_complex [cytoplasm] | several | - | - | -
r_1208_fwd_complex_formation | YCL038C_folding [vacuolar membrane] → r_1208_fwd_complex [cytoplasm] | several | - | - | -
r_1208_rvs_complex_formation | YCL038C_folding [vacuolar membrane] → r_1208_rvs_complex [cytoplasm] | several | - | - | -
r_1220_fwd_complex_formation | YCL038C_folding [vacuolar membrane] → r_1220_fwd_complex [cytoplasm] | several | - | - | -
r_1220_rvs_complex_formation | YCL038C_folding [vacuolar membrane] → r_1220_rvs_complex [cytoplasm] | several | - | - | -
YCL043C_co_translation_TC_sec_SPC_complex: YCL043C Signal peptidase | H2O [cytoplasm] + YCL043C_translocate_3 [cytoplasm] → YCL043C [endoplasmic reticulum] + YCL043C_sp [endoplasmic reticulum] | several | - | - | -
YCL043C_export_sp_to_c: YCL043C_export sp to cytosol | YCL043C_sp [endoplasmic reticulum] → YCL043C_sp [cytoplasm] | several | - | - | -
YCL043C_ERADL_sec_Sbh1p_Sss1p_Ssh1p_Cdc48p_Ubx2p_Ufd1p_Npl4p_complex: YCL043C_DSB_M9_Survaliancecplx formation of misfoled protein_Yos9p_Hrd1p_Hrd3p | 8 Ubiquitin_for_Transfer [cytoplasm] + YCL043C_DSB_M9_misf_G5 [endoplasmic reticulum] → 8 Ubiquitin [cytoplasm] + YCL043C_DSB_M9_misf_G6 [cytoplasm] | several | - | - | -
YCL043C_ERAD7A_sec_Dsk2p_Rad23p_Png1p_Uba1p_complex: YCL043C DSB M9 ERAD sec Dsk2p Rad23p Png1p Uba1p complex | YCL043C_DSB_M9_misf_G6 [cytoplasm] → 10 N-acetyl-alpha-D-glucosamine 1-phosphate [cytoplasm] + 35 D-mannose [endoplasmic reticulum] + YCL043C_misfolding [cytoplasm] | several | - | - | -
YCL043C_COPII_ERGL_sec_Sec13p_Sec31p_Sec16p_Sed4p_Sec5p_Sec17p_complex: YCL043C_DSB_M8_COPII_common_ERGLA_Sec12p_Sar1p_Sec23p_Sec24p_Erv29p COPII formation | YCL043C_DSB_M8_COP_coated [endoplasmic reticulum] → YCL043C_DSB_M8_COP_coated [cytoplasm] | several | - | - | -
YCL043C_COPII_ERGL_sec_Ypt1p_Uso1p_bug1p_Bet3p_Bet5p_Trs20p_Trs23p_Trs31p_Trs33p_complex: YCL043C_DSB_M8_COPII_common_ERGLA_Ypt1p_Uso1p_bug1p_Bet3p_Bet5p_Trs20p_Trs23p_Trs31p_Trs33p COPII fusion | H2O [cytoplasm] + GTP [cytoplasm] + YCL043C_DSB_M8_COP_coated [cytoplasm] → H+ [cytoplasm] + phosphate [cytoplasm] + GDP [cytoplasm] + YCL043C_DSB_M8 [Golgi] | several | - | - | -
YCL043C_GLER_COPI_formation_sec_Arf1p_Gea1p_Gea2p_Rer1p_Erd2p_Cop1p_Sec26p_Sec27p_Sec21p_Ret2p_Sec28p_Ret3p_complex: YCL043C DSB M8 GNG G4 mature GLER COPI formation Arf1p Gea1p Gea2p Rer1p Erd2p Cop1p Sec26p Sec27p Sec21p Ret2p Sec28p Ret3p | 2 H2O [cytoplasm] + 2 GTP [cytoplasm] + YCL043C_DSB_M8_GNG_G4_mature [Golgi] → 2 H+ [cytoplasm] + 2 phosphate [cytoplasm] + 2 GDP [cytoplasm] + YCL043C_DSB_M8_GNG_G4_mature_COPI_G1 [cytoplasm] | several | - | - | -
YCL043C_GLER_COPI_uncoating_and_fission_sec_Rer1p_Ret2p_Cop1p_Sec27p_Sec21p_Bet1p_complex: YCL043C DSB M8 GNG G4 mature GLER COPI uncoating and fission Rer1p Ret2p Cop1p Sec27p Sec21p Bet1p | YCL043C_DSB_M8_GNG_G4_mature_COPI_G1 [cytoplasm] → YCL043C_mature [endoplasmic reticulum] | several | - | - | -
YCL047C_importing_n: Importing YCL047C into n | YCL047C_peptide [cytoplasm] → YCL047C_peptide [nucleus] | several | - | - | -
YCL047C_subunit_export_n: export YCL047C subunit from n | YCL047C_subunit [nucleus] → YCL047C_subunit [cytoplasm] | several | - | - | -
YCL050C_importing_n: Importing YCL050C into n | YCL050C_peptide [cytoplasm] → YCL050C_peptide [nucleus] | several | - | - | -
YCL050C_subunit_export_n: export YCL050C subunit from n | YCL050C_subunit [nucleus] → YCL050C_subunit [cytoplasm] | several | - | - | -
YCL052C_co_translation_TC_sec_SPC_complex: YCL052C Signal peptidase | H2O [cytoplasm] + YCL052C_translocate_3 [cytoplasm] → YCL052C [endoplasmic reticulum] + YCL052C_sp [endoplasmic reticulum] | several | - | - | -
YCL052C_export_sp_to_c: YCL052C_export sp to cytosol | YCL052C_sp [endoplasmic reticulum] → YCL052C_sp [cytoplasm] | several | - | - | -
YCL052C_ERADM_sec_Sbh1p_Sss1p_Ssh1p_Cdc48p_Ubx2p_Ufd1p_Npl4p_complex: YCL052C M9 ERADM sec Sbh1p Sss1p Ssh1p Cdc48p Ubx2p Ufd1p Npl4p complex | 8 Ubiquitin_for_Transfer [cytoplasm] + YCL052C_M9_misf_G5 [endoplasmic reticulum] → 8 Ubiquitin [cytoplasm] + YCL052C_M9_misf_G6 [cytoplasm] | several | - | - | -
YCL052C_ERAD7A_sec_Dsk2p_Rad23p_Png1p_Uba1p_complex: YCL052C M9 ERAD sec Dsk2p Rad23p Png1p Uba1p complex | YCL052C_M9_misf_G6 [cytoplasm] → 10 N-acetyl-alpha-D-glucosamine 1-phosphate [cytoplasm] + 35 D-mannose [endoplasmic reticulum] + YCL052C_misfolding [cytoplasm] | several | - | - | -
YCL052C_COPII_ERGL_sec_Sec13p_Sec31p_Sec16p_Sed4p_Sec5p_Sec17p_complex: YCL052C_M8_COPII_common_ERGLA_Sec12p_Sar1p_Sec23p_Sec24p_Erv29p COPII formation | YCL052C_M8_COP_coated [endoplasmic reticulum] → YCL052C_M8_COP_coated [cytoplasm] | several | - | - | -
YCL052C_COPII_ERGL_sec_Ypt1p_Uso1p_bug1p_Bet3p_Bet5p_Trs20p_Trs23p_Trs31p_Trs33p_complex: YCL052C_M8_COPII_common_ERGLA_Ypt1p_Uso1p_bug1p_Bet3p_Bet5p_Trs20p_Trs23p_Trs31p_Trs33p COPII fusion | H2O [cytoplasm] + GTP [cytoplasm] + YCL052C_M8_COP_coated [cytoplasm] → H+ [cytoplasm] + phosphate [cytoplasm] + GDP [cytoplasm] + YCL052C_M8 [Golgi] | several | - | - | -